AGORA 1.03 Bacteroides massiliensis B846dnLKV334 = Timone 84634 = DSM 17679 = JCM 13223: Urea cycle
Organism: Bacteroides massiliensis B846dnLKV334 = Timone 84634 = DSM 17679 = JCM 13223
9 reactions and 12 genes.

- Acetyl-CoA + L-glutamate(1-) => N-acetyl-L-glutamate(2-) + CoA + H+ in the cytosol. N-acetylglutamate synthase (EC 2.3.1.1), encoded by 1121098.3.peg.2537.
- N(2)-acetyl-L-ornithine + H2O <=> acetate + Ornithine in the cytosol. Acetylornithine deacetylase, reversible, encoded by g.29559.CDS.2561 or (g.29559.CDS.3329 or g.29559.CDS.877).
- L-citrulline + H2O + 2 H+ <=> CO2 + Ammonium + Ornithine in the cytosol. L Citrulline N5 carbamoyldihydrolase, encoded by g.29559.CDS.230 or g.29559.CDS.1911.
- Carbamoyl phosphate + Ornithine <=> L-citrulline + H+ + phosphate in the cytosol. ornithine carbamoyltransferase (EC 2.1.3.3), encoded by g.29559.CDS.2600.
- H+ + Ornithine => CO2 + Putrescine in the cytosol. Ornithine Decarboxylase (EC 4.1.1.17), encoded by g.29559.CDS.1191 or g.29559.CDS.2016.
- 2-acetamido-5-oxopentanoate + NADP+ + phosphate <=> N-acetyl-L-gamma-glutamyl phosphate(3-) + H+ + NADPH in the cytosol. N-acetyl-g-glutamyl-phosphate reductase (EC 1.2.1.38), encoded by 1121098.3.peg.2535.
- L-argininium(1+) + H2O => Ornithine + Urea in the cytosol. Arginase (EC 3.5.3.1), encoded by g.29559.CDS.3693.
- L-Glutamate 5-semialdehyde => 1-Pyrroline-5-carboxylate + H2O + H+ in the cytosol. L-Glutamate 5-Semialdehyde Dehydratase (Spontaneous), encoded by unknown gene.
- 2-oxoglutaramate + H2O => 2-Oxoglutarate + Ammonium in the cytosol. 2-Oxoglutaramate Amidohydrolase (EC 3.5.1.111, 3.5.1.3), encoded by g.29559.CDS.491.